2015_08_10_model (marichards/methanococcus): Reactions with no subsystem
Organism: an organism or community that the file does not name
40 reactions and 30 genes.

reaction | equation | compartment | EC | gene rule | PMID
rxn00245_c0: R-Tartrate hydro-lyase | Tartrate → H2O + Oxaloacetate | cytosol | 4.2.1.32, 4.2.1.81 | mmp1548 or mmp0130 | -
rxn00258_c0: Malonyl-CoA:pyruvate carboxyltransferase | Acetyl-CoA + Oxaloacetate → Pyruvate + Malonyl-CoA | cytosol | 2.1.3.1 | - | -
rxn09429_c0: fatty acid synthase (n-C18:0) | 3 H + 2 NADPH + Palmitate + Malonyl-CoA → CO2 + CoA + H2O + 2 NADP + Octadecanoate (n-C18:0) | cytosol | 2.3.1.85 | - | -
rxn08019_c0: acyl-[acyl-carrier-protein] synthetase  (n-C18:0) | H + ATP + Octadecanoate (n-C18:0) + ACP → PPi + AMP + Octadecanoyl-ACP | cytosol | 6.2.1.20 | - | -
rxn10954_c0: C180SN | 7 CO2 + 8 H2O + 16 NADP + 7 ACP + Octadecanoyl-ACP → 23 H + 16 NADPH + 7 Malonyl-acyl-carrierprotein- + Acetoacetyl-ACP | cytosol | - | - | -
rxn08766_c0: beta-ketoacyl-ACP synthase (2) | CO2 + CoA + Acetoacetyl-ACP → H + Acetyl-CoA + Malonyl-acyl-carrierprotein- | cytosol | 2.3.1.180 | mmp1211 | -
rxn05744_c0: b-ketoacyl synthetase (n-C14:0) | 17 H + Acetyl-CoA + 12 NADPH + 6 Malonyl-CoA → 6 CO2 + 7 CoA + 5 H2O + 12 NADP + Myristic_acid | cytosol | 2.3.1.41 | - | -
rxn09433_c0: fatty acid synthase (n-C16:0) | 3 H + 2 NADPH + Myristic_acid + Malonyl-CoA → CO2 + CoA + H2O + 2 NADP + Palmitate | cytosol | 2.3.1.85 | - | -
rxn05109_c0: Citramalate_synthase | Acetyl-CoA + H2O + Pyruvate → H + CoA + Citramalate | cytosol | 2.3.3.-, 2.3.1.182 | mmp1018 | -
rxn02749_c0: (R)-2-Methylmalate hydro-lyase | Citramalate ⇌ H2O + Citraconate | cytosol | 4.2.1.35 | mmp1149 | -
rxn02751_c0: Isopropylmalate_isomerase | 2 H + H2O + Citraconate ⇌ H2 + D-erythro-3-methylmalate | cytosol | - | mmp1480 | -
rxn00735_c0: Methylmalate_dehydrogenase | NAD + H2 + D-erythro-3-methylmalate ⇌ 2 H + CO2 + NADH + 2-Oxobutyrate | cytosol | 1.1.1.85 | mmp0539 | -
rxn08043_c0: 2-aceto-2-hydroxybutanoate synthase | H + Pyruvate + 2-Oxobutyrate → CO2 + 2-Aceto-2-hydroxybutanoate | cytosol | 4.1.3.18 | mmp0650 or mmp0651 | -
rxn08764_c0: ketol-acid reductoisomerase (2-Acetolactate) | H + NADPH + 2-Aceto-2-hydroxybutanoate ⇌ NADP + 2_3-Dihydroxy-3-methylvalerate | cytosol | 1.1.1.86 | mmp0654 | -
CODH: Carbon monoxide dehydrogenase | 3 H + CO2 + Reducedferredoxin ⇌ H2O + Oxidizedferredoxin + 0.5 H2 + CO | cytosol | - | mmp0979 and mmp0980 and mmp0981 and mmp0982 and mmp0983 and mmp0984 and mmp0985 | -
ACS: Acetyl-CoA synthase | CoA + 5-Methyl-H4MPT + 0.5 H2 + CO ⇌ H + Acetyl-CoA + H4MPT | cytosol | 6.2.1.1 | mmp0979 and mmp0980 and mmp0981 and mmp0982 and mmp0983 and mmp0984 and mmp0985 | -
rxn02430_c0: Dihydromethanopterin reductase | H + NADPH + 7,8-Dihydromethanopterin ⇌ NADP + H4MPT | cytosol | 1.5.1.47 | - | -
rxn04675_c0: isochorismate:2-oxoglutarate:cyclodienyltransferase(decarboxylating, | CO2 + Pyruvate + SHCHC → H + 2-Oxoglutarate + Isochorismate | cytosol | 2.5.1.64, 4.1.1.71, 4.1.3.- | - | -
rxn01999_c0: dTDP-4-amino-4,6-dideoxy-D-glucose:2-oxoglutarate aminotransferase | 2-Oxoglutarate + dTDP-4-amino-4_6-dideoxy-D-glucose ⇌ L-Glutamate + dTDP-4-oxo-6-deoxy-D-glucose | cytosol | 2.6.1.33 | mmp0351 | -
rxn07741_c0: LL-2,6-diaminoheptanedioate:2-Oxoglutarate aminotransferase | H + H2O + L-Glutamate + tetrahydrodipicolinate ⇌ 2-Oxoglutarate + LL-2_6-Diaminopimelate | cytosol | 4.2.1.- | mmp1527 | -
rxn00249_c0: (S)-Malate:NADP+ oxidoreductase | H + NADPH + Oxaloacetate → NADP + L-Malate | cytosol | 1.1.1.82 | mmp0645 | -
rxn01208_c0: 2-Oxo-4-methyl-3-carboxypentanoate decarboxylation | H + 2-isopropyl-3-oxosuccinate → CO2 + 4MOP | cytosol | - | - | -
rxn13477_c0: Hexaprenyl-pyrophosphate-synthase | 3 PPi + all-trans-Hexaprenyl_diphosphate → 3 Isopentenyldiphosphate + Farnesyldiphosphate | cytosol | 2.5.1.83 | - | -
rxn02269_c0: (S)-3-methyl-2-oxopentanoate:NAD+ 2-oxidoreductase | CoA + NAD + 3MOP → CO2 + NADH + 2-Methylbutyryl-CoA | cytosol | 1.2.1.25 | mmp1259 | -
rxn00119_c0: ATP:nucleoside-phosphate phosphotransferase | ATP + UMP → ADP + UDP | cytosol | 2.7.4.4, 2.7.4.14, 2.7.4.22, 2.7.4.- | mmp0385 | -
rxn00833_c0: 5'-Inosinate phosphoribohydrolase | ribose-5-phosphate + HYXN → H2O + IMP | cytosol | 3.2.2.12 | - | -
rxn08349_c0: 2,3-diketo-5-methylthio-1-phosphopentane degradation reaction | 3 H2O + 2 NAD + 2_3-diketo5-methylthio-1-phosphopentane → 5 H + Phosphate + Formate + 2 NADH + 4-methylthio_2-oxobutyrate | cytosol | - | - | -
rxn05023_c0: rxn05023 | H2O + 1_4-Dihydroxy-2-naphthoyl-CoA → H + CoA + 1-4-Dihydroxy-2-naphthoate | cytosol | 3.1.2.- | - | -
rxn11676_c0: acetyl-phosphate ammonia:thioredoxin disulfide | 2 H + Reduced thioredoxin + Phosphate + Glycine → Oxidized thioredoxin + H2O + NH3 + Acetylphosphate | cytosol | 1.21.4.2 | - | -
rxn05909_c0: L-Serine hydro-lyase (adding homocysteine) | H2S + L-Serine → H2O + L-Cysteine | cytosol | 4.2.1.22 | - | -
Tfr: Thiol:fumarate reductase | Fumarate + CoM + HTP → Succinate + CoM-S-S-CoB | cytosol | - | mmp1277 and mmp1067 | -
FNO: F420:NADP oxidoreductase | NADP + Reduced_coenzyme_F420 ⇌ H + NADPH + Coenzyme_F420 | cytosol | - | mmp1550 | -
rxn02377_c0: UDP-N-acetyl-D-mannosamine:NAD+ 1-oxidoreductase | H2O + 2 NAD + UDP-N-acetyl-D-mannosamine ⇌ 3 H + 2 NADH + UDP-N-acetyl-D-mannosaminouronate | cytosol | 1.1.1.- | mmp0706 | -
rxn09249_c0: Seryl-tRNA synthetase (selenocysteine) | ATP + L-Serine + tRNA(SeCys) ⇌ PPi + AMP + L-Seryl-tRNA(Sec) | cytosol | 6.1.1.11 | mmp0879 | -
rxn11751_c0: L-seryl-tRNA(Sec) kinase | ATP + L-Seryl-tRNA(Sec) ⇌ ADP + O-Phosphoseryl-tRNA(Sec) | cytosol | 2.7.1.- | mmp1490 | -
rxn11752_c0: O-phosphoseryl-tRNA(Sec) selenium transferase | 3 H + Selenophosphate + O-Phosphoseryl-tRNA(Sec) ⇌ PPi + L-Selenocysteinyl-tRNA(Sec) | cytosol | 2.9.1.- | mmp0595 | -
rxn11950_c0: rxn11950 | L-Selenocysteinyl-tRNA(Sec) ⇌ Selenoprotein | cytosol | - | - | -
rxn11571_c0: Hydrogen selenide:NADP+ oxidoreductase | 3 H2O + 3 NADP + Selenide ⇌ 3 H + 3 NADPH + Selenite | cytosol | 1.8.1.- | mmp0959 | -
rxn07210_c0: Selenite:NADP+ oxidoreductase | H2O + NADP + Selenite ⇌ NADPH + Selenate | cytosol | 1.97.1.9 | - | -
SEt: Selenate transport | Selenate [extracellular space] ⇌ Selenate [cytosol] | several | - | - | -